EMBL GEMs Ralstonia pickettii 12J: Vitamins and Cofactor Biosynthesis
Organism: Ralstonia pickettii 12J
6 reactions and 4 genes.
The model file names no subsystems; reactions are grouped by the subsystem or pathway that their identifiers have in BiGG, VMH, KEGG or MetaCyc, so a group may be only a fragment of its pathway.

1. Acyl Carrier Protein Synthase, EC 3.6.1.-
   Coenzyme A + H2O -> 2 H+ + Pantetheine 4'-phosphate + Adenosine 3',5'-bisphosphate  (cytosol)
   Genes: WP_004629136.1

2. Hydroxymethylpyrimidine kinase (CTP)
   4-Amino-5-hydroxymethyl-2-methylpyrimidine + CTP -> 4-Amino-2-methyl-5-phosphomethylpyrimidine + CDP + H+  (cytosol)
   Genes: WP_012436819.1

3. Hydroxymethylpyrimidine kinase (UTP)
   4-Amino-5-hydroxymethyl-2-methylpyrimidine + UTP -> 4-Amino-2-methyl-5-phosphomethylpyrimidine + H+ + UDP  (cytosol)
   Genes: WP_012436819.1

4. Hydroxymethylpyrimidine kinase (GTP)
   4-Amino-5-hydroxymethyl-2-methylpyrimidine + GTP -> 4-Amino-2-methyl-5-phosphomethylpyrimidine + GDP + H+  (cytosol)
   Genes: WP_012436819.1

5. 2C-methyl-D-erythritol 2,4 cyclodiphosphate dehydratase
   2-C-methyl-D-erythritol 2,4-cyclodiphosphate + H+ + Ferredoxin (reduced form 4:2) -> 1-hydroxy-2-methyl-2-(E)-butenyl 4-diphosphate + H2O + Ferredoxin (oxidized form 4:2)  (cytosol)
   Genes: WP_004626306.1

6. Phosphopantothenate-cysteine ligase, EC 6.3.2.5
   D-4'-Phosphopantothenate + CTP + L-Cysteine -> N-((R)-4-Phosphopantothenoyl)-L-cysteine + CDP + H+ + Phosphate  (cytosol)
   Genes: WP_012436258.1